One subsystem of 2014_06_16_model (marichards/methanococcus), a genome-scale metabolic model of an organism or community that the file does not name: 19 reactions and 17 genes.
The model file names no subsystems; reactions are grouped by the subsystem or pathway that their identifiers have in BiGG, VMH, KEGG or MetaCyc, so a group may be only a fragment of its pathway.

- Oxaloacetate + Pretyrosine <=> L-Aspartate + Prephenate in the cytosol. L-Aspartate:2-oxoglutarate aminotransferase (EC 2.6.1.57, 2.6.1.78), encoded by mmp1072 or mmp1527.
- H + Prephenate => CO2 + H2O + Phenylpyruvate in the cytosol. Prephenate hydro-lyase (decarboxylating) (EC 4.2.1.51, 4.2.1.91), encoded by mmp1528.
- NADP + Prephenate => CO2 + NADPH + p-hydroxyphenylpyruvate in the cytosol. Prephenate:NADP+ oxidoreductase(decarboxylating) (EC 1.3.1.13), encoded by mmp1514.
- NAD + Prephenate => CO2 + NADH + p-hydroxyphenylpyruvate in the cytosol. Prephenate:NAD+ oxidoreductase(decarboxylating) (EC 1.3.1.12), encoded by mmp1514.
- ATP + Shikimate <=> ADP + 3-phosphoshikimate in the cytosol. ATP:shikimate 3-phosphotransferase (EC 2.7.1.71), encoded by mmp0320.
- Phosphoenolpyruvate + 3-phosphoshikimate <=> H + Phosphate + 5-O-1-Carboxyvinyl-3-phosphoshikimate in the cytosol. Phosphoenolpyruvate:3-phosphoshikimate (EC 2.5.1.19), encoded by mmp1205.
- 5-O-1-Carboxyvinyl-3-phosphoshikimate => H + Phosphate + Chorismate in the cytosol. 5-O-(1-Carboxyvinyl)-3-phosphoshikimate phosphate-lyase (EC 4.2.3.5), encoded by mmp1333.
- NH3 + Chorismate => H + H2O + Pyruvate + Anthranilate in the cytosol. Chorismate pyruvate-lyase (amino-accepting) (EC 4.1.3.27), encoded by mmp1006 and mmp1005.
- PRPP + Anthranilate => PPi + N-5-phosphoribosyl-anthranilate in the cytosol. N-(5-Phospho-D-ribosyl)anthranilate:pyrophosphate (EC 2.4.2.18), encoded by mmp1007.
- N-5-phosphoribosyl-anthranilate <=> 1-2-carboxyphenylamino-1-deoxyribulose_5-phosphate in the cytosol. N-(5-Phospho-beta-D-ribosyl)anthranilate ketol-isomerase (EC 5.3.1.24), encoded by mmp1004.
- H + 1-2-carboxyphenylamino-1-deoxyribulose_5-phosphate => CO2 + H2O + Indoleglycerol_phosphate in the cytosol. 1-(2-Carboxyphenylamino)-1-deoxy-D-ribulose-5-phosphate (EC 4.1.1.48), encoded by mmp1008.
- Indoleglycerol_phosphate <=> Glyceraldehyde3-phosphate + indol in the cytosol. (1S,2R)-1-C-(indol-3-yl)glycerol 3-phosphate (EC 4.1.2.8, 4.2.1.20), encoded by mmp1002 and mmp1003.
- L-Serine + indol => H2O + L-Tryptophan in the cytosol. L-Serine hydro-lyase (adding indoleglycerol-phosphate) (EC 4.2.1.122, 4.2.1.20), encoded by mmp1002 and mmp1003.
- L-Glutamine + Chorismate => H + L-Glutamate + Pyruvate + Anthranilate in the cytosol. Chorismate pyruvate-lyase (amino-accepting) (EC 4.1.3.27), encoded by mmp1006 and mmp1005.
- Chorismate => Prephenate in the cytosol. Chorismate pyruvatemutase (EC 5.4.99.5), no gene assigned.
- NADP + Shikimate <=> H + NADPH + 3-Dehydroshikimate in the cytosol. Shikimate:NADP+ 5-oxidoreductase (EC 1.1.1.25, 1.1.1.282), encoded by mmp0936.
- H2O + Phosphoenolpyruvate + D-Erythrose4-phosphate => H + DAHP + Phosphate in the cytosol. Phosphoenolpyruvate:D-erythrose-4-phosphate (EC 2.5.1.54, 4.1.2.15), encoded by mmp1528.
- DAHP => H + 5-Dehydroquinate + Phosphate in the cytosol. 2-Dehydro-3-deoxy-D-arabino-heptonate 7-phosphate phosphate-lyase (EC 4.2.3.4), encoded by mmp0006.
- 5-Dehydroquinate => H2O + 3-Dehydroshikimate in the cytosol. 3-Dehydroquinate hydro-lyase (EC 4.2.1.10), encoded by mmp1394.

Genes: mmp0006, mmp1002, mmp1003, mmp1008, mmp1394, mmp1072, mmp1527, mmp1528, mmp1006, mmp1005, mmp1333, mmp1205, mmp1514, mmp0320, mmp1004, mmp0936, mmp1007

Subsystem: Phenylalanine, tyrosine and tryptophan biosynthesis